Lactobacillus parabuchneri strain FAM21829 (Tjmoutinho/Lactobacillus): Amino sugar and nucleotide sugar metabolism
Organism: Lentilactobacillus parabuchneri
13 reactions and 13 genes.
The model file names no subsystems; reactions are grouped by the subsystem or pathway that their identifiers have in BiGG, VMH, KEGG or MetaCyc, so a group may be only a fragment of its pathway.

1. CDP-3,6-dideoxy-D-glucose 2-epimerase, EC 5.1.3.10
   CDPparatose <-> CDPtyvelose  (cytosol)
   Genes: 152331_._19_._peg_._1586

2. N-Acetyl-D-glucosamine 1-phosphate 1,6-phosphomutase, EC 5.4.2.3
   N-Acetyl-D-glucosamine 6-phosphate <-> N-Acetyl-D-glucosamine1-phosphate  (cytosol)
   Genes: 152331_._19_._peg_._1553 or 152331_._19_._peg_._214

3. UTP:N-acetyl-alpha-D-glucosamine-1-phosphate uridylyltransferase, EC 2.7.7.23
   UTP + N-Acetyl-D-glucosamine1-phosphate <-> PPi + UDP-N-acetylglucosamine  (cytosol)
   Genes: 152331_._19_._peg_._1638 and 152331_._19_._peg_._1638

4. UDP-N-acetyl-D-glucosamine 2-epimerase, EC 3.2.1.183, 5.1.3.14
   H2O + UDP-N-acetylglucosamine -> UDP + N-Acetyl-D-mannosamine  (cytosol)
   Genes: 152331_._19_._peg_._1586

5. UDP-N-acetyl-D-glucosamine 4-epimerase, EC 5.1.3.2, 5.1.3.7
   UDP-N-acetylglucosamine <-> UDP-N-acetyl-D-galactosamine  (cytosol)
   Genes: 152331_._19_._peg_._1836

6. UDP-N-acetyl-D-glucosamine 2-epimerase, EC 5.1.3.14
   UDP-N-acetylglucosamine <-> UDP-N-acetyl-D-mannosamine  (cytosol)
   Genes: 152331_._19_._peg_._1586

7. Phosphoenolpyruvate:UDP-N-acetyl-D-glucosamine 1-carboxyvinyl-transferase, EC 2.5.1.7
   UDP-N-acetylglucosamine + Phosphoenolpyruvate <-> Phosphate + UDP-N-acetylglucosamine enolpyruvate  (cytosol)
   Genes: 152331_._19_._peg_._1647 or 152331_._19_._peg_._2430

8. UDP-N-acetylmuramate:NADP+ oxidoreductase, EC 1.1.1.158, 1.3.1.98
   NADP + UDP-MurNAc <-> NADPH + H+ + UDP-N-acetylglucosamine enolpyruvate  (cytosol)
   Genes: 152331_._19_._peg_._1916

9. N-Acetyl-D-glucosamine-6-phosphate amidohydrolase, EC 3.5.1.25
   H2O + N-Acetyl-D-glucosamine 6-phosphate <-> Acetate + D-Glucosamine phosphate  (cytosol)
   Genes: 152331_._19_._peg_._1794

10. D-Glucosamine 1-phosphate 1,6-phosphomutase, EC 5.4.2.10
   D-Glucosamine1-phosphate <-> D-Glucosamine phosphate  (cytosol)
   Genes: 152331_._19_._peg_._1922

11. UDP-glucose 4,6-hydro-lyase (UDP-4-dehydro-6-deoxy-D-glucose-forming), EC 4.2.1.76
   UDP-glucose <-> H2O + UDP-4-oxo-6-deoxy-D-glucose  (cytosol)
   Genes: 152331_._19_._peg_._141 or 152331_._19_._peg_._168

12. Acetyl-CoA:D-glucosamine-1-phosphate N-acetyltransferase, EC 2.3.1.157
   Acetyl-CoA + D-Glucosamine1-phosphate -> CoA + H+ + N-Acetyl-D-glucosamine1-phosphate  (cytosol)
   Genes: 152331_._19_._peg_._1638 and 152331_._19_._peg_._1638

13. ATP:D-galacturonate 1-phosphotransferase, EC 2.7.1.44
   ATP + D-Galacturonate <-> ADP + H+ + D-Galacturonate 1-phosphate  (cytosol)
   Genes: 152331_._19_._peg_._2118